Energy Metabolism in Fructobacillus durionis DSM 19113
Subsystem of EMBL GEMs Fructobacillus durionis DSM 19113, a genome-scale metabolic model of Fructobacillus durionis DSM 19113. It holds 3 reactions.
The model file names no subsystems; reactions are grouped by the subsystem or pathway that their identifiers have in BiGG, VMH, KEGG or MetaCyc, so a group may be only a fragment of its pathway.

reaction | equation | compartment | EC | gene rule | PMID
Menaquinone:FAD oxidoreductase | FADH2 + Menaquinone 8 => FAD + Menaquinol 8 | cytosol | - | - | -
Quinon:iron(III) oxidoreductase | 2 Fe3+ [extracellular space] + Ubiquinol [cytosol] => 2 Fe2+ [extracellular space] + 2 H+ [extracellular space] + Ubiquinone [cytosol] | several | - | - | -
NAD:FAD oxidoreductase | FADH2 + 2 NAD+ + Ferredoxin (reduced form 4:2) <=> FAD + 2 NADH + Ferredoxin (oxidized form 4:2) | cytosol | - | - | -